# Cardiolipin Biosynthesis CL(10:0/i-13:0/17:0/i-19:0) (PW182408)

Organism: Homo sapiens
Category: Metabolic

## Description
Cardiolipin (CL) is an important component of the inner mitochondrial membrane where it constitutes about 20% of the total lipid composition. It is essential for the optimal function of numerous enzymes that are involved in mitochondrial energy metabolism (Wikipedia). Cardiolipin biosynthesis occurs mainly in the mitochondria, but there also exists an alternative synthesis route for CDP-diacylglycerol that takes place in the endoplasmic reticulum. This second route may supplement this pathway. All membrane-localized enzymes are coloured dark green in the image. First, dihydroxyacetone phosphate (or glycerone phosphate) from glycolysis is used by the cytosolic enzyme glycerol-3-phosphate dehydrogenase [NAD(+)] to synthesize sn-glycerol 3-phosphate. Second, the mitochondrial outer membrane enzyme glycerol-3-phosphate acyltransferase esterifies an acyl-group to the sn-1 position of sn-glycerol 3-phosphate to form 1-acyl-sn-glycerol 3-phosphate (lysophosphatidic acid or LPA). Third, the enzyme 1-acyl-sn-glycerol-3-phosphate acyltransferase converts LPA into phosphatidic acid (PA or 1,2-diacyl-sn-glycerol 3-phosphate) by esterifying an acyl-group to the sn-2 position of the glycerol backbone. PA is then transferred to the inner mitochondrial membrane to continue cardiolipin synthesis. Fourth, magnesium-dependent phosphatidate cytidylyltransferase catalyzes the conversion of PA into CDP-diacylglycerol. Fifth, CDP-diacylglycerol--glycerol-3-phosphate 3-phosphatidyltransferase synthesizes phosphatidylglycerophosphate (PGP). Sixth, phosphatidylglycerophosphatase and protein-tyrosine phosphatase dephosphorylates PGP to form phosphatidylglycerol (PG). Last, cardiolipin synthase catalyzes the synthesis of cardiolipin by transferring a phosphatidyl group from a second CDP-diacylglycerol to PG. It requires a divalent metal cation cofactor.

## References
PMID 16678169, PMID 21173190, PMID 22409430, PMID 18238778, PMID 16460752